EMBL GEMs Agathobaculum desmolans ATCC 43058: Anaplerotic Reactions
Organism: Agathobaculum desmolans ATCC 43058
3 reactions and 2 genes.
The model file names no subsystems; reactions are grouped by the subsystem or pathway that their identifiers have in BiGG, VMH, KEGG or MetaCyc, so a group may be only a fragment of its pathway.

1. Malic enzyme (NAD) (ME1), EC 1.1.1.39
   L-Malate + NAD+ → CO2 + NADH + Pyruvate  (cytosol)
   Genes: WP_031474626.1

2. Malic enzyme (NADP) (ME2), EC 1.1.1.40
   L-Malate + NADP+ → CO2 + NADPH + Pyruvate  (cytosol)
   Genes: WP_031474626.1

3. Inorganic diphosphatase (PPA), EC 3.6.1.1
   H2O + Diphosphate → H+ + 2 Phosphate  (cytosol)
   Genes: WP_031473621.1

Genes: WP_031474626.1, WP_031473621.1